SRR9274953.asm1 (Gibbons-Lab/2021_microbiome_course_data): Murein Biosynthesis
Organism: an organism or community that the file does not name
8 reactions and 4 genes.
The model file names no subsystems; reactions are grouped by the subsystem or pathway that their identifiers have in BiGG, VMH, KEGG or MetaCyc, so a group may be only a fragment of its pathway.

1. Murein D,D-carboxypeptidase (murein5p4p) (periplasm), EC 3.4.16.4
   H2O + Two linked disacharide pentapeptide and tetrapeptide murein units (uncrosslinked, middle of chain) → D-Alanine + Two linked disacharide tetrapeptide murein units (uncrosslinked, middle of chain)  (periplasm)
   MetaNetX MNXR143208

2. Murein polymerizing transglycosylase
   2 Undecaprenyl-diphospho-N-acetylmuramoyl-(N-acetylglucosamine)-L-ala-D-glu-meso-2,6-diaminopimeloyl-D-ala-D-ala [cytosol] → 2 H+ [cytosol] + Two linked disacharide pentapeptide murein units (uncrosslinked, middle of chain) [periplasm] + 2 Undecaprenyl diphosphate [cytosol]
   Genes: k141_220_27 or k141_220_32 or k141_427_14 or (k141_220_32 and k141_427_14)
   MetaNetX MNXR143249

3. Murein crosslinking transpeptidase 1A:(A2pm->D-ala) (periplasm)
   Two linked disacharide pentapeptide murein units (uncrosslinked, middle of chain) → D-Alanine + Two disacharide linked murein units, pentapeptide crosslinked tetrapeptide (A2pm->D-ala) (middle of chain)  (periplasm)
   Genes: k141_1125_72 or k141_220_27 or k141_427_14 or (k141_1125_72 and k141_220_27) or (k141_1125_72 and k141_220_27 and k141_427_14)
   MetaNetX MNXR101426

4. Murein crosslinking transpeptidase 1B:(A2pm->A2pm) (periplasm)
   Two linked disacharide pentapeptide murein units (uncrosslinked, middle of chain) → D-Alanyl-D-alanine + Two disacharide linked murein units, pentapeptide corsslinked tripeptide (A2pm->A2pm) (middle of chain)  (periplasm)
   Genes: k141_427_14
   MetaNetX MNXR143204

5. Murein L,D-carboxypeptidase (murein5px3p) (periplasm), EC 3.4.17.13
   H2O + Two disacharide linked murein units, pentapeptide corsslinked tripeptide (A2pm->A2pm) (middle of chain) → D-Alanyl-D-alanine + Two disacharide linked murein units, tripeptide crosslinked tripeptide (A2pm->A2pm) (middle of chain)  (periplasm)
   MetaNetX MNXR143241

6. Murein polymerizing transglycosylase 2 (three linked units)
   Two linked disacharide pentapeptide murein units (uncrosslinked, middle of chain) [periplasm] + Undecaprenyl-diphospho-N-acetylmuramoyl-(N-acetylglucosamine)-L-ala-D-glu-meso-2,6-diaminopimeloyl-D-ala-D-ala [cytosol] → H+ [cytosol] + Three linked disacharide pentapeptide murein units (uncrosslinked, middle of chain) [periplasm] + Undecaprenyl diphosphate [cytosol]
   Genes: k141_220_32 or k141_427_14 or (k141_220_32 and k141_427_14)
   MetaNetX MNXR143250

7. Murein crosslinking transpeptidase 1A:(A2pm->D-ala) (periplasm)
   Three linked disacharide pentapeptide murein units (uncrosslinked, middle of chain) → 2 D-Alanine + Three disacharide linked murein units (pentapeptide crosslinked tetrapeptide (A2pm->D-ala) tetrapeptide corsslinked tetrapeptide (A2pm->D-ala)) (middle of chain)  (periplasm)
   Genes: k141_1125_72 or k141_220_27 or k141_427_14 or (k141_1125_72 and k141_220_27) or (k141_1125_72 and k141_220_27 and k141_427_14)
   MetaNetX MNXR143205

8. Murein D,D-carboxypeptidase (murein5px4px4p) (periplasm), EC 3.4.16.4
   H2O + Three disacharide linked murein units (pentapeptide crosslinked tetrapeptide (A2pm->D-ala) tetrapeptide corsslinked tetrapeptide (A2pm->D-ala)) (middle of chain) → D-Alanine + Three disacharide linked murein units (tetrapeptide crosslinked tetrapeptide (A2pm->D-ala) & tetrapeptide corsslinked tetrapeptide (A2pm->D-ala)) (middle of chain)  (periplasm)
   MetaNetX MNXR143207

Genes: k141_1125_72, k141_220_27, k141_427_14, k141_220_32